blankName (saracardoso/Metabolic_Models): Protein modification
Organism: Homo sapiens
8 reactions and 205 genes.

reaction | equation | compartment | EC | gene rule | PMID
MAR07624 | [protein]-omega-N-(ADP-D-ribosyl)-L-arginine + H2O -> [protein]-L-arginine + ADP-ribose | cytosol | 3.2.2.19 | ADPRH | - Closed in the default model.
MAR07622 | [protein]-L-arginine + H2O -> [protein]-L-citrulline + NH4+ | cytosol | 3.5.3.15 | PADI2 or PADI3 or PADI1 or PADI4 or PADI6 | - Closed in the default model.
MAR09735 | [protein]-L-citrulline + H2O -> [protein] + citrulline | cytosol | - | - | - Closed in the default model.
MAR07282 | [protein] + asparagine -> [protein]-L-asparagine + H2O | cytosol | - | - | -
MAR07621 | [protein] + arginine -> [protein]-L-arginine + H2O | cytosol | - | - | - Closed in the default model.
MAR07626 | H2O + N(omega)-(ADP-D-ribosyl)-L-arginine -> ADP-ribose + arginine | cytosol | 3.2.2.19 | ADPRH | - Closed in the default model.
MAR07617 | [protein]-L-tyrosine + ATP -> [protein]-tyrosine-phosphate + ADP + H+ | cytosol | 2.7.10.1, 2.7.10.2, 2.7.12.1, 2.7.12.2 | (ERBB2 and EGFR) or (MAP2K2 and MAP2K1) or (PTK2B and EPHA1 and LCK) or (FLT4 and KDR) or FGR or MATK or DYRK4 or BTK or FYN or CLK1 or INSRR or MUSK or MAP2K3 or EPHA3 or ROS1 or STYK1 or TNK2 or LTK or ERBB3 or MAP2K4 or TIE1 or FGFR2 or FGFR3 or TESK2 or EPHA8 or TXK or MAP2K7 or FGFR1 or EPHA6 or TYRO3 or JAK2 or ABL1 or PTK6 or HCK or BMX or FLT1 or CSK or DYRK1B or TYK2 or JAK3 or MET or EPHB6 or TESK1 or MAP2K6 or FRK or PTK7 or TTK or CLK4 or ITK or PDGFRB or ZAP70 or EPHA4 or TEK or FLT3 or SRMS or DYRK2 or EPHB2 or PDGFRA or EPHA7 or TEC or BLK or MAP2K5 or IGF1R or NTRK3 or LMTK3 or EPHA2 or ABL2 or DYRK3 or EPHA5 or NTRK2 or FER or MERTK or EPHB1 or KIT or DYRK1A or FGFR4 or JAK1 or DDR2 or RYK or MST1R or LMTK2 or SYK or RET or AXL or SPRYD3 or PBK or ROR2 or PTK2 or ALK or INSR or PEAK1 or TNK1 or YES1 or CLK2 or ERBB4 or CLK3 or FES or CSF1R or EPHB3 or EPHA10 or ROR1 or EPHB4 or SRC or NTRK1 or DDR1 or INSL3 or LYN or PRAG1 | - Closed in the default model.
MAR07618 | [protein]-tyrosine-phosphate + H2O -> [protein]-L-tyrosine + Pi | cytosol | 3.1.3.48 | PTPRN or PTPRU or EYA2 or PTPN3 or PTPN21 or PTPN18 or PTPN23 or CDC14A or DUSP13B or PTPRH or PTPRC or CDC14B or DUSP12 or SSH1 or PTPN4 or MTMR3 or CDKN3 or CDC25B or EYA1 or PTPRS or PTPRZ1 or DUSP3 or PTPMT1 or PTPN5 or DUSP16 or PTPN6 or PTP4A1 or EYA4 or EPM2A or DUSP22 or DNAJC6 or DUSP1 or DUSP4 or PTPRB or PTPN12 or STYXL1 or DUSP9 or PTPRE or PTPRA or DUSP26 or PTPN22 or DUSP5 or DUSP6 or SSH2 or PTPRF or DUSP10 or ACP1 or PTPN7 or DUSP11 or PTPRG or PTPRJ or DUSP15 or PTPRO or PTPN14 or PTPRK or PTPRR or PTPRD or PTPRN2 or DUSP2 or PTPDC1 or EYA3 or CDC25C or DUSP23 or DUSP19 or PTPN13 or CDC25A or DUSP7 or DUSP18 or PTPN9 or FRMPD2 or SSH3 or PTPRM or PTPN2 or PTPN11 or PTP4A2 or PTP4A3 or DUSP8 or DUSP28 or DUSP29 or DUSP21 or PTPRT or PTPN1 or STYXL2 or CHMP4A or TPTE or DUSP14 | - Closed in the default model.